Cardiolipin Biosynthesis CL(i-12:0/a-17:0/a-21:0/i-22:0)[rac] (SMP0419901)

Organism: Mus musculus
Category: Metabolite Pathway / Metabolic

Description
Cardiolipin (CL) is an important component of the inner mitochondrial membrane where it constitutes about 20% of the total lipid composition. It is essential for the optimal function of numerous enzymes that are involved in mitochondrial energy metabolism (Wikipedia). Cardiolipin biosynthesis occurs mainly in the mitochondria, but there also exists an alternative synthesis route for CDP-diacylglycerol that takes place in the endoplasmic reticulum. This second route may supplement this pathway. All membrane-localized enzymes are coloured dark green in the image. First, dihydroxyacetone phosphate (or glycerone phosphate) from glycolysis is used by the cytosolic enzyme glycerol-3-phosphate dehydrogenase [NAD(+)] to synthesize sn-glycerol 3-phosphate. Second, the mitochondrial outer membrane enzyme glycerol-3-phosphate acyltransferase esterifies an acyl-group to the sn-1 position of sn-glycerol 3-phosphate to form 1-acyl-sn-glycerol 3-phosphate (lysophosphatidic acid or LPA). Third, the enzyme 1-acyl-sn-glycerol-3-phosphate acyltransferase converts LPA into phosphatidic acid (PA or 1,2-diacyl-sn-glycerol 3-phosphate) by esterifying an acyl-group to the sn-2 position of the glycerol backbone. PA is then transferred to the inner mitochondrial membrane to continue cardiolipin synthesis. Fourth, magnesium-dependent phosphatidate cytidylyltransferase catalyzes the conversion of PA into CDP-diacylglycerol. Fifth, CDP-diacylglycerol--glycerol-3-phosphate 3-phosphatidyltransferase synthesizes phosphatidylglycerophosphate (PGP). Sixth, phosphatidylglycerophosphatase and protein-tyrosine phosphatase dephosphorylates PGP to form phosphatidylglycerol (PG). Last, cardiolipin synthase catalyzes the synthesis of cardiolipin by transferring a phosphatidyl group from a second CDP-diacylglycerol to PG. It requires a divalent metal cation cofactor.

References
PMID 3027100, PMID 3755721, PMID 3015943, PMID 1721057, PMID 16682971, PMID 16141072